Lactobacillus ceti DSM 22408 (Tjmoutinho/Lactobacillus): Reactions with no subsystem (part 2 of 2)
Organism: Ligilactobacillus ceti DSM 22408
236 reactions and 161 genes.

106. D-glucose-6-phosphate aldose-ketose-isomerase, EC 5.3.1.9
   D-glucose-6-phosphate <-> D-fructose-6-phosphate  (cytosol)
   Genes: 1122146_._3_._peg_._1176

107. ATP:protein-L-histidine N(pi)-phosphotransferase, EC 2.7.13.1
   ATP + Protein histidine <-> ADP + H+ + Protein N-pros-phosphohistidine  (cytosol)
   Genes: 1122146_._3_._peg_._206

108. rxn06750, EC 2.4.99.8
   CMP-N-acetylneuraminate + GM2 <-> CMP + H+ + GD2  (cytosol)
   Genes: 1122146_._3_._peg_._379

109. [Protein]-L-serine epimerase, EC 5.1.1.16
   Protein serine <-> [Protein]-D-serine  (cytosol)
   Genes: 1122146_._3_._peg_._544

110. CMP-N-acetylneuraminate:alpha-N-acetylneuraminyl-2,3-beta-D-galactoside alpha-2,8-N-acetylneuraminyltransferase, EC 2.4.99.8
   CMP-N-acetylneuraminate + alpha-N-Acetylneuraminyl-2,3-beta-D-galactosyl-R <-> CMP + H+ + alpha-N-Acetylneuraminyl-2,8-alpha-N-acetylneuraminyl-2,3-beta-D- galactosyl-R  (cytosol)
   Genes: 1122146_._3_._peg_._379

111. Lysolecithin 2,3-acylmutase, EC 5.4.1.1
   3-Lysolecithin <-> 2-Lysolecithin  (cytosol)
   Genes: 1122146_._3_._peg_._1162 or 1122146_._3_._peg_._937

112. Dihydrolipoamide:NAD+ oxidoreductase, EC 1.8.1.4
   NAD + Dihydrolipoamide <-> NADH + H+ + Lipoamide  (cytosol)
   Genes: 1122146_._3_._peg_._821 or 1122146_._3_._peg_._522

113. diacylglycerol kinase (n-C12:0), EC 2.7.1.107
   ATP + 1,2-Diacyl-sn-glycerol didodecanoyl <-> ADP + 1,2-didodecanoyl-sn-glycerol 3-phosphate  (cytosol)
   Genes: 1122146_._3_._peg_._575

114. CDP-diacylglycerol synthetase (n-C12:0), EC 2.7.7.41
   CTP + 1,2-didodecanoyl-sn-glycerol 3-phosphate <-> PPi + H+ + CDP-1,2-didodecanoylglycerol  (cytosol)
   Genes: 1122146_._3_._peg_._325

115. Phosphatidylglycerol synthase (n-C12:0), EC 2.7.8.5
   Glycerol-3-phosphate + CDP-1,2-didodecanoylglycerol <-> CMP + Phosphatidylglycerophosphate didodecanoyl  (cytosol)
   Genes: 1122146_._3_._peg_._765

116. Undecaprenyl-diphospho-N-acetylmuramoyl-(N-acetylglucosamine)-, EC 6.3.1.2
   ATP + NH3 + Undecaprenyl-diphospho-N-acetylmuramoyl--N-acetylglucosamine-L-ala-D-glu-meso-2-6-diaminopimeloyl-D-ala-D-ala -> ADP + Phosphate + H+ + Undecaprenyl-diphospho-N-acetylmuramoyl-(N-acetylglucosamine)-L-alanyl-D-glutaminyl-meso-2,6-diaminopimeloyl-D-alanyl-D-alanine  (cytosol)
   Genes: 1122146_._3_._peg_._284

117. adenylate kinase (Inorganic triphosphate)
   AMP + Triphosphate <-> ADP + PPi  (cytosol)
   Genes: 1122146_._3_._peg_._1122

118. rxn04133
   H2O + 5-Hydroxyisourate -> CO2 + H+ + Allantoin  (cytosol)

119. hydrogen peroxide reductase (thioredoxin), EC 1.11.1.-
   H2O2 + trdrd -> 2 H2O + trdox  (cytosol)
   Genes: Thioredoxin

120. isotetradecanoyl-Diacylglycerol kinase, EC 2.7.1.107
   ATP + 1,2-Diisotetradecanoyl-sn-glycerol <-> ADP + 1,2-diisotetradecanoyl-sn-glycerol 3-phosphate  (cytosol)
   Genes: 1122146_._3_._peg_._575

121. isotetradecanoyl-phosphatidate cytidylyltransferase, EC 2.7.7.41
   CTP + 1,2-diisotetradecanoyl-sn-glycerol 3-phosphate <-> PPi + H+ + CDP-1,2-diisotetradecanoylglycerol  (cytosol)
   Genes: 1122146_._3_._peg_._325

122. isotetradecanoyl-CDPdiacylglycerol:sn-glycerol-3-phosphate 3-phosphatidyltransferase, EC 2.7.8.5
   Glycerol-3-phosphate + CDP-1,2-diisotetradecanoylglycerol <-> CMP + Diisotetradecanoylphosphatidylglycerophosphate  (cytosol)
   Genes: 1122146_._3_._peg_._765

123. rxn06759, EC 2.4.99.8
   CMP-N-acetylneuraminate + GM1 <-> CMP + H+ + GD1b  (cytosol)
   Genes: 1122146_._3_._peg_._379

124. diacylglycerol kinase (n-C14:0), EC 2.7.1.107
   ATP + 1,2-Diacyl-sn-glycerol ditetradecanoyl <-> ADP + 1,2-ditetradecanoyl-sn-glycerol 3-phosphate  (cytosol)
   Genes: 1122146_._3_._peg_._575

125. CDP-diacylglycerol synthetase (n-C14:0), EC 2.7.7.41
   CTP + 1,2-ditetradecanoyl-sn-glycerol 3-phosphate <-> PPi + H+ + CDP-1,2-ditetradecanoylglycerol  (cytosol)
   Genes: 1122146_._3_._peg_._325

126. Phosphatidylglycerol synthase (n-C14:0), EC 2.7.8.5
   Glycerol-3-phosphate + CDP-1,2-ditetradecanoylglycerol <-> CMP + Phosphatidylglycerophosphate ditetradecanoyl  (cytosol)
   Genes: 1122146_._3_._peg_._765

127. diacylglycerol kinase (n-C16:1), EC 2.7.1.107
   ATP + 1,2-Diacyl-sn-glycerol dihexadec-9-enoyl <-> ADP + 1,2-dihexadec-9-enoyl-sn-glycerol 3-phosphate  (cytosol)
   Genes: 1122146_._3_._peg_._575

128. CDP-diacylglycerol synthetase (n-C16:1), EC 2.7.7.41
   CTP + 1,2-dihexadec-9-enoyl-sn-glycerol 3-phosphate <-> PPi + H+ + CDP-1,2-dihexadec-9-enoylglycerol  (cytosol)
   Genes: 1122146_._3_._peg_._325

129. Phosphatidylglycerol synthase (n-C16:1), EC 2.7.8.5
   Glycerol-3-phosphate + CDP-1,2-dihexadec-9-enoylglycerol <-> CMP + Phosphatidylglycerophosphate dihexadec-9-enoyl  (cytosol)
   Genes: 1122146_._3_._peg_._765

130. Squalene epoxidase, endoplasmic reticular (NAD)
   H2O + NAD + Squalene 2,3-oxide -> NADH + O2 + H+ + Supraene  (cytosol)

131. CDP-glycerol:poly(glycerophosphate) glycerophosphotransferase, EC 2.7.8.12
   45 CDPglycerol + N-Acetyl-beta-D-mannosaminyl-1,4-N-acetyl-D- glucosaminyldiphosphoundecaprenol -> 45 CMP + 45 H+ + Prenol-45n teichoic acid  (cytosol)

132. D-alanine-poly(phosphoribitol) ligase, EC 6.1.1.13
   45 ATP + 45 D-Alanine + Prenol-45n teichoic acid -> 45 PPi + 45 AMP + 90 H+ + Prenol-45n teichoic acid-alanine substituted  (cytosol)
   Genes: 1122146_._3_._peg_._268 and 1122146_._3_._peg_._269 and 1122146_._3_._peg_._271

133. Poly(glycerol-phosphate) alpha-glucosyltransferase, EC 2.4.1.52
   45 UDP-glucose + Prenol-45n teichoic acid -> 45 UDP + Prenol-45n teichoic acid-glucose substituted  (cytosol)

134. 2-octaprenylphenol hydroxylase
   O2 + 2 2-Octaprenylphenol -> 2 2-Octaprenyl-6-hydroxyphenol  (cytosol)

135. anteisoheptadecanoyl-UDP-glucosyltransferase (monoglucosyl)
   UDP-glucose + 1,2-Dianteisoheptadecanoyl-sn-glycerol -> UDP + Monoglucosyl-1,2 dianteisoheptadecanoylglycerol  (cytosol)

136. anteisoheptadecanoyl-UDP-glucosyltransferase (diglucosyl)
   UDP-glucose + Monoglucosyl-1,2 dianteisoheptadecanoylglycerol -> UDP + Diglucosyl-1,2 dianteisoheptadecanoylglycerol  (cytosol)

137. anteisoheptadecanoyl-lipoteichoic acid synthesis (n=24), linked, unsubstituted, EC 2.7.8.12
   24 CDPglycerol + Diglucosyl-1,2 dianteisoheptadecanoylglycerol -> 24 CMP + 24 H+ + Anteisoheptadecanoyllipoteichoic acid (n=24), linked, unsubstituted  (cytosol)

138. anteisoheptadecanoyl-lipoteichoic acid synthesis (n=24), unlinked, D-alanine substituted
   24 ATP + 24 D-Alanine + Anteisoheptadecanoyllipoteichoic acid (n=24), linked, unsubstituted -> 24 PPi + 24 AMP + 48 H+ + Anteisoheptadecanoyllipoteichoic acid (n=24), linked, D-alanine substituted  (cytosol)
   Genes: 1122146_._3_._peg_._271

139. anteisoheptadecanoyl-lipoteichoic acid synthesis (n=24), linked, N-acetylglucosamine substituted, EC 2.7.8.-
   24 UDP-N-acetylglucosamine + Anteisoheptadecanoyllipoteichoic acid (n=24), linked, unsubstituted -> 24 UDP + Anteisoheptadecanoyllipoteichoic acid (n=24), linked, N-acetyl-D-glucosamine  (cytosol)

140. anteisoheptadecanoyl-lipoteichoic acid synthesis (n=24), linked, glucose substituted, EC 2.4.1.52
   24 UDP-glucose + Anteisoheptadecanoyllipoteichoic acid (n=24), linked, unsubstituted -> 24 UDP + Anteisoheptadecanoyllipoteichoic acid (n=24), linked, glucose substituted  (cytosol)

141. Adenosine 3',5'-bisphosphate 3'-phosphohydrolase, EC 3.1.3.7
   H2O + Adenosine 3-5-bisphosphate -> Phosphate + AMP  (cytosol)

142. cob(II)yrinic acid a,c-diamide reductase
   NAD + H+ + 2 Cob(I)yrinate diamide -> NADH + 2 Cob(II)yrinate diamide  (cytosol)

143. 2-octaprenyl-6-methoxyphenol hydroxylase
   O2 + 2-Octaprenyl-6-methoxyphenol -> H2O + 2-Octaprenyl-6-methoxy-1,4-benzoquinone  (cytosol)

144. isoheptadecanoyl-UDP-glucosyltransferase (monoglucosyl)
   UDP-glucose + 1,2-Diisoheptadecanoyl-sn-glycerol -> UDP + Monoglucosyl-1,2 diisoheptadecanoylglycerol  (cytosol)

145. isoheptadecanoyl-UDP-glucosyltransferase (diglucosyl)
   UDP-glucose + Monoglucosyl-1,2 diisoheptadecanoylglycerol -> UDP + Diglucosyl-1,2 diisoheptadecanoylglycerol  (cytosol)

146. isoheptadecanoyl-lipoteichoic acid synthesis (n=24), linked, unsubstituted, EC 2.7.8.12
   24 CDPglycerol + Diglucosyl-1,2 diisoheptadecanoylglycerol -> 24 CMP + 24 H+ + Isoheptadecanoyllipoteichoic acid (n=24), linked, unsubstituted  (cytosol)

147. isoheptadecanoyl-lipoteichoic acid synthesis (n=24), unlinked, D-alanine substituted
   24 ATP + 24 D-Alanine + Isoheptadecanoyllipoteichoic acid (n=24), linked, unsubstituted -> 24 PPi + 24 AMP + 48 H+ + Isoheptadecanoyllipoteichoic acid (n=24), linked, D-alanine substituted  (cytosol)
   Genes: 1122146_._3_._peg_._271

148. isoheptadecanoyl-lipoteichoic acid synthesis (n=24), linked, glucose substituted, EC 2.4.1.52
   24 UDP-glucose + Isoheptadecanoyllipoteichoic acid (n=24), linked, unsubstituted -> 24 UDP + Isoheptadecanoyllipoteichoic acid (n=24), linked, glucose substituted  (cytosol)

149. isoheptadecanoyl-lipoteichoic acid synthesis (n=24), linked, N-acetylglucosamine substituted, EC 2.7.8.-
   24 UDP-N-acetylglucosamine + Isoheptadecanoyllipoteichoic acid (n=24), linked, unsubstituted -> 24 UDP + Isoheptadecanoyllipoteichoic acid (n=24), linked, N-acetyl-D-glucosamine  (cytosol)

150. TECA4S
   H2O + 30 UDP-glucose + 30 UDP-N-acetyl-D-galactosamine -> 30 UDP + 30 H+ + 30 UMP + tcam  (cytosol)

151. trans-hexaprenyltranstransferase, EC 2.5.1.-, 2.5.1.30
   Isopentenyldiphosphate + all-trans-Hexaprenyl diphosphate -> PPi + H+ + all-trans-Heptaprenyl diphosphate  (cytosol)

152. rxn12008, EC 2.5.1.-
   Isopentenyldiphosphate + all-trans-Heptaprenyl diphosphate -> PPi + H+ + Farnesylfarnesylgeraniol  (cytosol)

153. stearoyl-UDP-glucosyltransferase (monoglucosyl)
   UDP-glucose + 1,2-Diacyl-sn-glycerol dioctadecanoyl -> UDP + Monoglucosyl-1,2 distearoylglycerol  (cytosol)

154. stearoyl-UDP-glucosyltransferase (diglucosyl)
   UDP-glucose + Monoglucosyl-1,2 distearoylglycerol -> UDP + Diglucosyl-1,2 distearoylglycerol  (cytosol)

155. stearoyl-lipoteichoic acid synthesis (n=24), linked, unsubstituted, EC 2.7.8.12
   24 CDPglycerol + Diglucosyl-1,2 distearoylglycerol -> 24 CMP + 24 H+ + Stearoyllipoteichoic acid (n=24), linked, unsubstituted  (cytosol)

156. stearoyl-lipoteichoic acid synthesis (n=24), unlinked, D-alanine substituted
   24 ATP + 24 D-Alanine + Stearoyllipoteichoic acid (n=24), linked, unsubstituted -> 24 PPi + 24 AMP + 48 H+ + Stearoyllipoteichoic acid (n=24), linked, D-alanine substituted  (cytosol)
   Genes: 1122146_._3_._peg_._271

157. stearoyl-lipoteichoic acid synthesis (n=24), linked, N-acetylglucosamine substituted, EC 2.7.8.-
   24 UDP-N-acetylglucosamine + Stearoyllipoteichoic acid (n=24), linked, unsubstituted -> 24 UDP + Stearoyllipoteichoic acid (n=24), linked, N-acetyl-D-glucosamine  (cytosol)

158. stearoyl-lipoteichoic acid synthesis (n=24), linked, glucose substituted, EC 2.4.1.52
   24 UDP-glucose + Stearoyllipoteichoic acid (n=24), linked, unsubstituted -> 24 UDP + Stearoyllipoteichoic acid (n=24), linked, glucose substituted  (cytosol)

159. Lysophospholipase L1 (2-acylglycerophosphotidate, n-C18:0) (periplasm), EC 3.1.1.5
   H+ + Glycerol-3-phosphate + ocdca -> H2O + 1-octadecanoyl-sn-glycerol 3-phosphate  (cytosol)

160. Phospholipase A2 (phosphatidate, n-C18:0) (periplasm), EC 3.1.1.4
   2 H+ + ocdca + 1-octadecanoyl-sn-glycerol 3-phosphate -> H2O + 1,2-dioctadecanoyl-sn-glycerol 3-phosphate  (cytosol)

161. 7-methyl-octanoyl-ACP:malonyl-[acyl-carrier-protein] C-acyltransferase (decarboxylating), EC 2.3.1.0
   Malonyl-acyl-carrierprotein- + 7-methyl-octanoyl-ACP -> CO2 + ACP + 9-methyl-3-oxo-decanoyl-ACP  (cytosol)
   Genes: 1122146_._3_._peg_._758

162. 2-methylbutanoyl-CoA:[acyl-carrier-protein] transferase, EC 2.3.1.0
   2-Methylbutyryl-CoA + ACP -> CoA + H+ + 2-methylbutyryl-ACP  (cytosol)

163. 4-methyl-3-oxo-hexanoyl-ACP:malonyl-[acyl-carrier-protein] C-acyltransferase (decarboxylating), EC 2.3.1.0
   Malonyl-acyl-carrierprotein- + 2-methylbutyryl-ACP -> CO2 + ACP + 4-methyl-3-oxo-hexanoyl-ACP  (cytosol)
   Genes: 1122146_._3_._peg_._758

164. 3-methylbutanoyl-CoA:[acyl-carrier-protein] transferase, EC 2.3.1.0
   Isovaleryl-CoA + ACP -> CoA + H+ + isovaleryl-ACP  (cytosol)

165. 3-methylbutanoyl-ACP:malonyl-[acyl-carrier-protein] C-acyltransferase (decarboxylating), EC 2.3.1.0
   Malonyl-acyl-carrierprotein- + isovaleryl-ACP -> CO2 + ACP + 5-methyl-3-oxo-hexanoyl-ACP  (cytosol)
   Genes: 1122146_._3_._peg_._758

166. Fatty acid biosynthesis (n-C18:0)
   8 H2O + 16 NADP + 7 CO2 + 7 ACP + Octadecanoyl-ACP -> 16 NADPH + 15 H+ + Acetoacetyl-ACP + 7 Malonyl-acyl-carrierprotein-  (cytosol)

167. 6-methyl-octanoyl-ACP:malonyl-[acyl-carrier-protein] C-acyltransferase (decarboxylating), EC 2.3.1.0
   Malonyl-acyl-carrierprotein- + 6-methyl-octanoyl-ACP -> CO2 + ACP + 8-methyl-3-oxo-decanoyl-ACP  (cytosol)
   Genes: 1122146_._3_._peg_._758

168. 8-methyl-3-oxo-decanoyl-ACP:NADP+ oxidoreductase, EC 1.1.1.0
   NADPH + H+ + 8-methyl-3-oxo-decanoyl-ACP -> NADP + 8-methyl-3-hydroxy-decanoyl-ACP  (cytosol)

169. 8-methyl-3-hydroxy-decanoyl-ACP hydro-lyase, EC 4.2.1.0
   8-methyl-3-hydroxy-decanoyl-ACP -> H2O + 8-methyl-trans-dec-2-enoyl-ACP  (cytosol)

170. 8-methyl-trans-dec-2-enoyl-ACP:NADP+ oxidoreductase (A-specific), EC 1.3.1.0
   NADPH + H+ + 8-methyl-trans-dec-2-enoyl-ACP -> NADP + 8-methyl-decanoyl-ACP  (cytosol)

171. 8-methyl-decanoyl-ACP:malonyl-[acyl-carrier-protein] C-acyltransferase (decarboxylating), EC 2.3.1.0
   Malonyl-acyl-carrierprotein- + 8-methyl-decanoyl-ACP -> CO2 + ACP + 10-methyl-3-oxo-dodecanoyl-ACP  (cytosol)
   Genes: 1122146_._3_._peg_._758

172. 10-methyl-3-oxo-dodecanoyl-ACP:NADP+ oxidoreductase, EC 1.1.1.0
   NADPH + H+ + 10-methyl-3-oxo-dodecanoyl-ACP -> NADP + 10-methyl-3-hydroxy-dodecanoyl-ACP  (cytosol)

173. 10-methyl-3-hydroxy-dodecanoyl-ACP hydro-lyase, EC 4.2.1.0
   10-methyl-3-hydroxy-dodecanoyl-ACP -> H2O + 10-methyl-trans-dodec-2-enoyl-ACP  (cytosol)

174. 10-methyl-trans-dodec-2-enoyl-ACP:NADP+ oxidoreductase (A-specific), EC 1.3.1.0
   NADPH + H+ + 10-methyl-trans-dodec-2-enoyl-ACP -> NADP + 10-methyl-dodecanoyl-ACP  (cytosol)

175. 10-methyl-dodecanoyl-ACP:malonyl-[acyl-carrier-protein] C-acyltransferase (decarboxylating), EC 2.3.1.0
   Malonyl-acyl-carrierprotein- + 10-methyl-dodecanoyl-ACP -> CO2 + ACP + 12-methyl-3-oxo-tetra-decanoyl-ACP  (cytosol)
   Genes: 1122146_._3_._peg_._758

176. 12-methyl-3-oxo-tetra-decanoyl-ACP:NADP+ oxidoreductase, EC 1.1.1.0
   NADPH + H+ + 12-methyl-3-oxo-tetra-decanoyl-ACP -> NADP + 12-methyl-3-hydroxy-tetra-decanoyl-ACP  (cytosol)

177. 12-methyl-3-hydroxy-tetra-decanoyl-ACP hydro-lyase, EC 4.2.1.0
   12-methyl-3-hydroxy-tetra-decanoyl-ACP -> H2O + 12-methyl-trans-tetra-dec-2-enoyl-ACP  (cytosol)

178. 12-methyl-trans-tetra-dec-2-enoyl-ACP:NAD+ oxidoreductase (A-specific), EC 1.3.1.0
   NADH + H+ + 12-methyl-trans-tetra-dec-2-enoyl-ACP -> NAD + 12-methyl-tetra-decanoyl-ACP  (cytosol)

179. 12-methyl-tetra-decanoyl-ACP:malonyl-[acyl-carrier-protein] C-acyltransferase (decarboxylating), EC 2.3.1.0
   Malonyl-acyl-carrierprotein- + 12-methyl-tetra-decanoyl-ACP -> CO2 + ACP + 14-methyl-3-oxo-hexa-decanoyl-ACP  (cytosol)
   Genes: 1122146_._3_._peg_._758

180. 14-methyl-3-oxo-hexa-decanoyl-ACP:NADP+ oxidoreductase, EC 1.1.1.0
   NADPH + H+ + 14-methyl-3-oxo-hexa-decanoyl-ACP -> NADP + 14-methyl-3-hydroxy-hexa-decanoyl-ACP  (cytosol)

181. 14-methyl-3-hydroxy-hexa-decanoyl-ACP hydro-lyase, EC 4.2.1.0
   14-methyl-3-hydroxy-hexa-decanoyl-ACP -> H2O + 14-methyl-trans-hexa-dec-2-enoyl-ACP  (cytosol)

182. 14-methyl-trans-hexa-dec-2-enoyl-ACP:NADP+ oxidoreductase (A-specific), EC 1.3.1.0
   NADPH + H+ + 14-methyl-trans-hexa-dec-2-enoyl-ACP -> NADP + 14-methyl-hexa-decanoyl-ACP  (cytosol)

183. 14-methyl-hexa-decanoyl-ACP:[acyl-carrier-protein] transferase, EC 2.3.1.0
   CoA + 2 H+ + 14-methyl-hexa-decanoyl-ACP -> fa12coa + ACP  (cytosol)

184. anteisoheptadecanoyl-1-acylglycerol-3-phosphate O-acyltransferase, EC 2.3.1.51
   fa12coa + 1-anteisoheptadecanoyl-sn-glycerol 3-phosphate -> CoA + H+ + 1,2-dianteisoheptadecanoyl-sn-glycerol 3-phosphate  (cytosol)

185. anteisoheptadecanoyl-glycerol-3-phosphate O-acyltransferase, EC 2.3.1.15
   Glycerol-3-phosphate + fa12coa -> CoA + 1-anteisoheptadecanoyl-sn-glycerol 3-phosphate  (cytosol)

186. 13-methyl-tetra-decanoyl-ACP:malonyl-[acyl-carrier-protein] C-acyltransferase (decarboxylating), EC 2.3.1.0
   Malonyl-acyl-carrierprotein- + 13-methyl-tetra-decanoyl-ACP -> CO2 + ACP + 15-methyl-3-oxo-hexa-decanoyl-ACP  (cytosol)
   Genes: 1122146_._3_._peg_._758

187. 15-methyl-3-oxo-hexa-decanoyl-ACP:NADP+ oxidoreductase, EC 1.1.1.0
   NADPH + H+ + 15-methyl-3-oxo-hexa-decanoyl-ACP -> NADP + 15-methyl-3-hydroxy-hexa-decanoyl-ACP  (cytosol)

188. 15-methyl-3-hydroxy-hexa-decanoyl-ACP hydro-lyase, EC 4.2.1.0
   15-methyl-3-hydroxy-hexa-decanoyl-ACP -> H2O + 15-methyl-trans-hexa-dec-2-enoyl-ACP  (cytosol)

189. 15-methyl-trans-hexa-dec-2-enoyl-ACP:NAD+ oxidoreductase (A-specific), EC 1.3.1.0
   NADH + H+ + 15-methyl-trans-hexa-dec-2-enoyl-ACP -> NAD + 15-methyl-hexa-decanoyl-ACP  (cytosol)

190. 15-methyl-hexa-decanoyl-ACP:[acyl-carrier-protein] transferase, EC 2.3.1.0
   CoA + 2 H+ + 15-methyl-hexa-decanoyl-ACP -> fa11coa + ACP  (cytosol)

191. isoheptadecanoyl-glycerol-3-phosphate O-acyltransferase, EC 2.3.1.15
   Glycerol-3-phosphate + fa11coa -> CoA + 1-isoheptadecanoyl-sn-glycerol 3-phosphate  (cytosol)

192. isoheptadecanoyl-1-acylglycerol-3-phosphate O-acyltransferase, EC 2.3.1.51
   fa11coa + 1-isoheptadecanoyl-sn-glycerol 3-phosphate -> CoA + H+ + 1,2-diisoheptadecanoyl-sn-glycerol 3-phosphate  (cytosol)

193. 11-methyl-dodecanoyl-ACP:malonyl-[acyl-carrier-protein] C-acyltransferase (decarboxylating), EC 2.3.1.0
   Malonyl-acyl-carrierprotein- + 11-methyl-dodecanoyl-ACP -> CO2 + ACP + 13-methyl-3-oxo-tetra-decanoyl-ACP  (cytosol)
   Genes: 1122146_._3_._peg_._758

194. 13-methyl-3-oxo-tetra-decanoyl-ACP:NADP+ oxidoreductase, EC 1.1.1.0
   NADPH + H+ + 13-methyl-3-oxo-tetra-decanoyl-ACP -> NADP + 13-methyl-3-hydroxy-tetra-decanoyl-ACP  (cytosol)

195. 13-methyl-3-hydroxy-tetra-decanoyl-ACP hydro-lyase, EC 4.2.1.0
   13-methyl-3-hydroxy-tetra-decanoyl-ACP -> H2O + 13-methyl-trans-tetra-dec-2-enoyl-ACP  (cytosol)

196. 13-methyl-trans-tetra-dec-2-enoyl-ACP:NAD+ oxidoreductase (A-specific), EC 1.3.1.0
   NADH + H+ + 13-methyl-trans-tetra-dec-2-enoyl-ACP -> NAD + 13-methyl-tetra-decanoyl-ACP  (cytosol)

197. 4-methyl-pentanoyl-ACP:malonyl-[acyl-carrier-protein] C-acyltransferase (decarboxylating), EC 2.3.1.0
   Malonyl-acyl-carrierprotein- + 4-methyl-pentanoyl-ACP -> CO2 + ACP + 6-methyl-3-oxo-heptanoyl-ACP  (cytosol)
   Genes: 1122146_._3_._peg_._758

198. 6-methyl-heptanoyl-ACP:malonyl-[acyl-carrier-protein] C-acyltransferase (decarboxylating), EC 2.3.1.0
   Malonyl-acyl-carrierprotein- + 6-methyl-heptanoyl-ACP -> CO2 + ACP + 8-methyl-3-oxo-nonanoyl-ACP  (cytosol)
   Genes: 1122146_._3_._peg_._758

199. 9-methyl-decanoyl-ACP:malonyl-[acyl-carrier-protein] C-acyltransferase (decarboxylating), EC 2.3.1.0
   Malonyl-acyl-carrierprotein- + 9-methyl-decanoyl-ACP -> CO2 + ACP + 11-methyl-3-oxo-dodecanoyl-ACP  (cytosol)
   Genes: 1122146_._3_._peg_._758

200. 11-methyl-3-oxo-dodecanoyl-ACP:NADP+ oxidoreductase, EC 1.1.1.0
   NADPH + H+ + 11-methyl-3-oxo-dodecanoyl-ACP -> NADP + 11-methyl-3-hydroxy-dodecanoyl-ACP  (cytosol)

201. 11-methyl-3-hydroxy-dodecanoyl-ACP hydro-lyase, EC 4.2.1.0
   11-methyl-3-hydroxy-dodecanoyl-ACP -> H2O + 11-methyl-trans-dodec-2-enoyl-ACP  (cytosol)

202. 11-methyl-trans-dodec-2-enoyl-ACP:NADP+ oxidoreductase (A-specific), EC 1.3.1.0
   NADPH + H+ + 11-methyl-trans-dodec-2-enoyl-ACP -> NADP + 11-methyl-dodecanoyl-ACP  (cytosol)

203. 12-methyl-tridecanoyl-ACP:malonyl-[acyl-carrier-protein] C-acyltransferase (decarboxylating), EC 2.3.1.0
   Malonyl-acyl-carrierprotein- + 12-methyl-tridecanoyl-ACP -> CO2 + ACP + 14-methyl-3-oxo-pentadecanoyl-ACP  (cytosol)
   Genes: 1122146_._3_._peg_._758

204. 5-methyl-hexanoyl-ACP:malonyl-[acyl-carrier-protein] C-acyltransferase (decarboxylating), EC 2.3.1.0
   Malonyl-acyl-carrierprotein- + 5-methyl-hexanoyl-ACP -> CO2 + ACP + 7-methyl-3-oxo-octanoyl-ACP  (cytosol)
   Genes: 1122146_._3_._peg_._758

205. 7-methyl-3-oxo-octanoyl-ACP:NADP+ oxidoreductase, EC 1.1.1.0
   NADPH + H+ + 7-methyl-3-oxo-octanoyl-ACP -> NADP + 7-methyl-3-hydroxy-octanoyl-ACP  (cytosol)

206. 7-methyl-3-hydroxy-octanoyl-ACP hydro-lyase, EC 4.2.1.0
   7-methyl-3-hydroxy-octanoyl-ACP -> H2O + 7-methyl-trans-oct-2-enoyl-ACP  (cytosol)

207. 7-methyl-trans-oct-2-enoyl-ACP:NADP+ oxidoreductase (A-specific), EC 1.3.1.0
   NADPH + H+ + 7-methyl-trans-oct-2-enoyl-ACP -> NADP + 7-methyl-octanoyl-ACP  (cytosol)

208. 2-methylpropionyl-ACP:malonyl-[acyl-carrier-protein] C-acyltransferase (decarboxylating), EC 2.3.1.0
   Malonyl-acyl-carrierprotein- + isobutyryl-ACP -> CO2 + ACP + 4-methyl-3-oxo-pentanoyl-ACP  (cytosol)
   Genes: 1122146_._3_._peg_._758

209. 4-methyl-hexanoyl-ACP:malonyl-[acyl-carrier-protein] C-acyltransferase (decarboxylating), EC 2.3.1.0
   Malonyl-acyl-carrierprotein- + 4-methyl-hexanoyl-ACP -> CO2 + ACP + 6-methyl-3-oxo-octanoyl-ACP  (cytosol)
   Genes: 1122146_._3_._peg_._758

210. 6-methyl-3-oxo-octanoyl-ACP:NADP+ oxidoreductase, EC 1.1.1.0
   NADPH + H+ + 6-methyl-3-oxo-octanoyl-ACP -> NADP + 6-methyl-3-hydroxy-octanoyl-ACP  (cytosol)

211. 6-methyl-3-hydroxy-octanoyl-ACP hydro-lyase, EC 4.2.1.0
   6-methyl-3-hydroxy-octanoyl-ACP -> H2O + 6-methyl-trans-oct-2-enoyl-ACP  (cytosol)

212. 6-methyl-trans-oct-2-enoyl-ACP:NADP+ oxidoreductase (A-specific), EC 1.3.1.0
   NADPH + H+ + 6-methyl-trans-oct-2-enoyl-ACP -> NADP + 6-methyl-octanoyl-ACP  (cytosol)

213. 3-Oxooctodecanoyl-ACP:malonyl-[acyl-carrier-protein] C-acyltransferase (decarboxylating), EC 2.3.1.0
   hexadecanoyl-acp + Malonyl-acyl-carrierprotein- -> CO2 + ACP + 3-Oxooctodecanoyl-ACP  (cytosol)
   Genes: 1122146_._3_._peg_._758

214. 8-methyl-nonanoyl-ACP:malonyl-[acyl-carrier-protein] C-acyltransferase (decarboxylating), EC 2.3.1.0
   Malonyl-acyl-carrierprotein- + 8-methyl-nonanoyl-ACP -> CO2 + ACP + 10-methyl-3-oxo-undecanoyl-ACP  (cytosol)
   Genes: 1122146_._3_._peg_._758

215. 10-methyl-undecanoyl-ACP:malonyl-[acyl-carrier-protein] C-acyltransferase (decarboxylating), EC 2.3.1.0
   Malonyl-acyl-carrierprotein- + 10-methyl-undecanoyl-ACP -> CO2 + ACP + 12-methyl-3-oxo-tridecanoyl-ACP  (cytosol)
   Genes: 1122146_._3_._peg_._758

216. 5-methyl-3-oxo-hexanoyl-ACP:NADP+ oxidoreductase, EC 1.1.1.0
   NADPH + H+ + 5-methyl-3-oxo-hexanoyl-ACP -> NADP + 5-methyl-3-hydroxy-hexanoyl-ACP  (cytosol)

217. 5-methyl-3-hydroxy-hexanoyl-ACP hydro-lyase, EC 4.2.1.0
   5-methyl-3-hydroxy-hexanoyl-ACP -> H2O + 5-methyl-trans-hex-2-enoyl-ACP  (cytosol)

218. 5-methyl-trans-hex-2-enoyl-ACP:NADP+ oxidoreductase (A-specific), EC 1.3.1.0
   NADPH + H+ + 5-methyl-trans-hex-2-enoyl-ACP -> NADP + 5-methyl-hexanoyl-ACP  (cytosol)

219. 5-methyl-trans-hex-2-enoyl-ACP:NAD+ oxidoreductase (A-specific), EC 1.3.1.0
   NADH + H+ + 5-methyl-trans-hex-2-enoyl-ACP -> NAD + 5-methyl-hexanoyl-ACP  (cytosol)

220. 4-methyl-3-oxo-hexanoyl-ACP:NADP+ oxidoreductase, EC 1.1.1.0
   NADPH + H+ + 4-methyl-3-oxo-hexanoyl-ACP -> NADP + 4-methyl-3-hydroxy-hexanoyl-ACP  (cytosol)

221. 4-methyl-3-hydroxy-hexanoyl-ACP hydro-lyase, EC 4.2.1.0
   4-methyl-3-hydroxy-hexanoyl-ACP -> H2O + 4-methyl-trans-hex-2-enoyl-ACP  (cytosol)

222. 4-methyl-trans-hex-2-enoyl-ACP:NADP+ oxidoreductase (A-specific), EC 1.3.1.0
   NADPH + H+ + 4-methyl-trans-hex-2-enoyl-ACP -> NADP + 4-methyl-hexanoyl-ACP  (cytosol)

223. 9-methyl-3-oxo-decanoyl-ACP:NADP+ oxidoreductase, EC 1.1.1.0
   NADPH + H+ + 9-methyl-3-oxo-decanoyl-ACP -> NADP + 9-methyl-3-hydroxy-decanoyl-ACP  (cytosol)

224. 9-methyl-3-hydroxy-decanoyl-ACP hydro-lyase, EC 4.2.1.0
   9-methyl-3-hydroxy-decanoyl-ACP -> H2O + 9-methyl-trans-dec-2-enoyl-ACP  (cytosol)

225. 9-methyl-trans-dec-2-enoyl-ACP:NADP+ oxidoreductase (A-specific), EC 1.3.1.0
   NADPH + H+ + 9-methyl-trans-dec-2-enoyl-ACP -> NADP + 9-methyl-decanoyl-ACP  (cytosol)

226. biotin-carboxyl-carrier-protein:carbon-dioxide ligase (ADP-forming), EC 6.3.4.14
   ATP + H2CO3 + Holo-[carboxylase] <-> ADP + Phosphate + H+ + Carboxybiotin-carboxyl-carrier protein  (cytosol)
   Genes: 1122146_._3_._peg_._69 and 1122146_._3_._peg_._747 and 1122146_._3_._peg_._748

227. Acetyl-CoA:carbon-dioxide ligase (ADP-forming), EC 6.4.1.2
   Acetyl-CoA + Carboxybiotin-carboxyl-carrier protein -> Malonyl-CoA + Holo-[carboxylase]  (cytosol)
   Genes: 1122146_._3_._peg_._745 and 1122146_._3_._peg_._746

228. glycogen synthase (ADPGlc), EC 2.4.1.21
   ADPglucose + glycogen(n-1) <-> ADP + Glycogen  (cytosol)
   Genes: 1122146_._3_._peg_._1168

229. 1,4-alpha-glucan-branching enzyme
   Phosphate + Glycogen <-> Glucose-1-phosphate + glycogen(n-1)  (cytosol)
   Genes: 1122146_._3_._peg_._1169

230. L-Lactate dehydrogenase (menaquinone), EC 1.1.2.3
   L-Lactate + Menaquinone 8 -> Pyruvate + Menaquinol 8  (cytosol)
   Genes: 1122146_._3_._peg_._4

231. precorrin-6Y C5,15-methyltransferase (decarboxylating), EC 2.1.1.132
   CO2 + 2 S-Adenosyl-homocysteine + H+ + Cobalt-precorrin 8 -> 2 S-Adenosyl-L-methionine + Cobalt-precorrin 6B  (cytosol)

232. S-adenosylmethione:2-demethylmenaquinone methyltransferase
   S-Adenosyl-L-methionine + 2-Demethylmenaquinone 8 -> S-Adenosyl-homocysteine + H+ + Menaquinone 8  (cytosol)

233. precorrin-5 C1-methyltransferase, EC 2.1.1.-
   S-Adenosyl-homocysteine + H+ + Acetaldehyde + Cobalt-precorrin 6 -> H2O + S-Adenosyl-L-methionine + Cobalt-precorrin 5  (cytosol)

234. Cobalt-precorrin-2 C(20)-methyltransferase, EC 2.1.1.151
   S-Adenosyl-homocysteine + Cobalt-precorrin 3 -> S-Adenosyl-L-methionine + 2 H+ + Cobalt-precorrin 2  (cytosol)

235. S-adenosylmethione:2-demthylmenaquinone methyltransferase (menaquinone 7)
   S-Adenosyl-homocysteine + H+ + Menaquinone 7 -> S-Adenosyl-L-methionine + 2dmmq7  (cytosol)

236. 1,4-dihydroxy-2-naphthoate octaprenyltransferase
   NADH + CO2 + PPi + H+ + 2dmmq7 -> NAD + 1-4-Dihydroxy-2-naphthoate + all-trans-Heptaprenyl diphosphate  (cytosol)